Shewanella_baltica_S5_bc05_testmultiplegenomes (TheMEMOLab/SalmonMicrobialGenomeAtlas_SMGA), a genome-scale metabolic model of Shewanella baltica: subsystems with one or two reactions

Aminobenzoate degradation
1. 4-Nitrophenyl phosphate phosphohydrolase (4NTPPH2)
   4-nitrophenyl phosphate(2-) + H2O -> H+ + phosphate + 4-Hydroxynitrobenzene, p-Nitrophenol  (cytosol)
   Genes: Shewanella_baltica_S5_bc05__testmultiplegenomes.RAST.CDS.2461 or Shewanella_baltica_S5_bc05__testmultiplegenomes.RAST.CDS.3707 or Shewanella_baltica_S5_bc05__testmultiplegenomes.RAST.CDS.3872 or Shewanella_baltica_S5_bc05__testmultiplegenomes.RAST.CDS.4436 or Shewanella_baltica_S5_bc05__testmultiplegenomes.RAST.CDS.3873

Ascorbate and aldarate metabolism
1. L-Arabinono-1,4-lactone lactonohydrolase (AB14LACH)
   L-Arabinono-1,4-lactone + H2O <-> L-Arabinonate + H+  (cytosol)
   Genes: Shewanella_baltica_S5_bc05__testmultiplegenomes.RAST.CDS.2227 or Shewanella_baltica_S5_bc05__testmultiplegenomes.RAST.CDS.2237
2. L-Arabinonate hydro-lyase (ARABTH)
   L-Arabinonate <-> 2-Dehydro-3-deoxy-L-pentonate + H2O  (cytosol)
   Genes: Shewanella_baltica_S5_bc05__testmultiplegenomes.RAST.CDS.2255

Methane metabolism
1. formaldehyde dehydrogenase (FALDH2), EC 1.1.1, 1.1.1.284
   hydroxymethylglutathione + NAD+ <-> S-formylglutathionate(1-) + H+ + NADH  (cytosol)
   Genes: Shewanella_baltica_S5_bc05__testmultiplegenomes.RAST.CDS.2496
2. S-(hydroxymethyl)glutathione:NADP+ oxidoreductase (SHMGTyOX)
   S-(hydroxymethyl)glutathione(1-) + NADP+ <-> S-formylglutathionate(1-) + H+ + NADPH  (cytosol)
   Genes: Shewanella_baltica_S5_bc05__testmultiplegenomes.RAST.CDS.2496

Nucleotide sugar metabolism
1. Glucose-1-Phosphate Thymidylyltransferase (G1PTT), EC 2.7.7.24
   dTTP + D-Glucose 1-phosphate + H+ -> dTDP-glucose(2-) + Diphosphate  (cytosol)
   Genes: Shewanella_baltica_S5_bc05__testmultiplegenomes.RAST.CDS.3021 or Shewanella_baltica_S5_bc05__testmultiplegenomes.RAST.CDS.3047
2. DTDPglucose 4, 6-Dehydratase (TDPGDH), EC 4.2.1.46
   dTDP-glucose(2-) -> dTDP-4-dehydro-6-deoxy-alpha-D-glucose(2-) + H2O  (cytosol)
   Genes: Shewanella_baltica_S5_bc05__testmultiplegenomes.RAST.CDS.3048 or Shewanella_baltica_S5_bc05__testmultiplegenomes.RAST.CDS.4658

Miscellaneous
1. Carboxylic Acid Dissociation (H2CO3D)
   CO2 + H2O <-> H+ + Bicarbonate  (cytosol)
   Genes: Shewanella_baltica_S5_bc05__testmultiplegenomes.RAST.CDS.2446

Geraniol degradation
1. 3-hydroxy-3-(4-methylpent-3-en-1-yl)glutaryl-CoA acetate-lyase (HMPGCOAAL)
   3-Hydroxy-3-(4-methylpent-3-en-1-yl)glutaryl-CoA <-> 7-Methyl-3-oxo-6-octenoyl-CoA + Acetate  (cytosol)
   Genes: Shewanella_baltica_S5_bc05__testmultiplegenomes.RAST.CDS.2987

Biosynthesis of siderophore group nonribosomal peptides
1. isochorismatase (ICHORT), EC 3.3.2.1
   H2O + Isochorismate -> 2,3-Dihydro-2,3-dihydroxybenzoate + Pyruvate  (cytosol)
   Genes: Shewanella_baltica_S5_bc05__testmultiplegenomes.RAST.CDS.512 or Shewanella_baltica_S5_bc05__testmultiplegenomes.RAST.CDS.655

Histone phosphorylation
1. Protein-N(pai)-phosphohistidine:sugar N(pai)-phosphotransferase (PPHNPPT)
   galactitol + Protein N-pros-phosphohistidine -> Galactitol 1-phosphate + Protein histidine  (cytosol)
   Genes: Shewanella_baltica_S5_bc05__testmultiplegenomes.RAST.CDS.2692

Selenoamino acid metabolism
1. Selenomethionine Adenosyltransferase (SELMETAT), EC 2.5.1.6
   ATP + H2O + selenomethionine -> phosphate + Diphosphate + Se-Adenosylselenomethionine  (cytosol)
   Genes: Shewanella_baltica_S5_bc05__testmultiplegenomes.RAST.CDS.845
2. Selenophosphate Synthase (SELNPS), EC 2.7.9.3
   ATP + H2O + Selenide -> AMP + phosphate + Selenophosphate  (cytosol)
   Genes: Shewanella_baltica_S5_bc05__testmultiplegenomes.RAST.CDS.184